Cardiolipin Biosynthesis CL(18:0/20:1(13Z)/20:1(13Z)/20:1(13Z)) (SMP0081507, PW082523)

Organism: Arabidopsis thaliana
Category: Metabolic

Summary
Cardiolipin (CL) is an important component of the inner mitochondrial membrane, and it is essential for the optimal function of numerous enzymes that are involved in mitochondrial energy metabolism (Wikipedia). Cardiolipin biosynthesis occurs mainly in the mitochondria. All membrane-localized enzymes are coloured dark green in the image. First, dihydroxyacetone phosphate (or glycerone phosphate) from glycolysis is used by the chloroplastic enzyme glycerol-3-phosphate dehydrogenase [NAD(+)] to synthesize sn-glycerol 3-phosphate. Second, the mitochondrial enzyme glycerol-3-phosphate acyltransferase esterifies an acyl-group to the sn-1 position of sn-glycerol 3-phosphate to form 1-acyl-sn-glycerol 3-phosphate (lysophosphatidic acid or LPA). Third, the enzyme 1-acyl-sn-glycerol-3-phosphate acyltransferase converts LPA into phosphatidic acid (PA or 1,2-diacyl-sn-glycerol 3-phosphate) by esterifying an acyl-group to the sn-2 position of the glycerol backbone. PA is then transferred to the inner mitochondrial membrane to continue cardiolipin synthesis. Fourth, magnesium-dependent phosphatidate cytidylyltransferase catalyzes the conversion of PA into CDP-diacylglycerol. Fifth, CDP-diacylglycerol--glycerol-3-phosphate 3-phosphatidyltransferase synthesizes phosphatidylglycerophosphate (PGP). Sixth, phosphatidylglycerophosphatase and protein-tyrosine phosphatase dephosphorylates PGP to form phosphatidylglycerol (PG). Last, cardiolipin synthase catalyzes the synthesis of cardiolipin by transferring a phosphatidyl group from a second CDP-diacylglycerol to PG. It requires a divalent metal cation cofactor.

Reactions
1. NADH + Dihydroxyacetone phosphate + Hydrogen Ion => NAD + Glycerol 3-phosphate; catalyst: Glycerol-3-phosphate dehydrogenase [NAD(+)], chloroplastic (DHAPRD)
2. Stearoyl-CoA + Glycerol 3-phosphate => Coenzyme A + LPA(18:0/0:0); catalyst: glycerol-3-phosphate acyltransferase 1 (GPAT1)
3. Paullinoyl-CoA + LPA(18:0/0:0) => Coenzyme A + PA(18:0/20:1(13Z)); catalyst: 1-acyl-sn-glycerol-3-phosphate acyltransferase 3 (LPAT3)
4. Transport: PA(18:0/20:1(13Z)) [Mitochondrial Outer Membrane] => PA(18:0/20:1(13Z)) [Mitochondrial Inner Membrane]
5. PA(18:0/20:1(13Z)) + Cytidine triphosphate => CDP-DG(18:0/20:1(13Z)) + Pyrophosphate; catalyst: Phosphatidate cytidylyltransferase 1 (CDS1); EC 2.7.7.41
6. CDP-DG(18:0/20:1(13Z)) + Glycerol 3-phosphate => Cytidine monophosphate + PGP(18:0/20:1(13Z)); catalyst: CDP-diacylglycerol--glycerol-3-phosphate 3-phosphatidyltransferase 1, chloroplastic (PGP1); EC 2.7.8.5
7. Water + PGP(18:0/20:1(13Z)) => PG(18:0/20:1(13Z)) + Phosphate; catalyst: Putative dual specificity protein phosphatase DSP8 (AT2G35680)
8. PG(18:0/20:1(13Z)) + CDP-DG(20:1(13Z)/20:1(13Z)) => Cytidine monophosphate + CL(18:0/20:1(13Z)/20:1(13Z)/20:1(13Z)); catalyst: Cardiolipin synthase (CMP-forming), mitochondrial (CLS)

Linked pathways
Glycolysis via Dihydroxyacetone phosphate

Proteins
Cardiolipin synthase (CMP-forming), mitochondrial (CLS, Q93YW7); Phosphatidate cytidylyltransferase 1 (CDS1, O04928); 1-acyl-sn-glycerol-3-phosphate acyltransferase 3 (LPAT3, Q9SYC8); Putative dual specificity protein phosphatase DSP8 (AT2G35680, Q9ZQP1); glycerol-3-phosphate acyltransferase 1 (GPAT1, Q9SHJ5); CDP-diacylglycerol--glycerol-3-phosphate 3-phosphatidyltransferase 1, chloroplastic (PGP1, O80952); Glycerol-3-phosphate dehydrogenase [NAD(+)] 1, chloroplastic (DHAPRD, Q9SCX9)

Metabolites
CDP-DG(18:0/20:1(13Z)); CDP-DG(20:1(13Z)/20:1(13Z)); CL(18:0/20:1(13Z)/20:1(13Z)/20:1(13Z)); Coenzyme A; Cytidine monophosphate; Cytidine triphosphate; Dihydroxyacetone phosphate; Glycerol 3-phosphate; Hydrogen Ion; LPA(18:0/0:0); NAD; NADH; PA(18:0/20:1(13Z)); PG(18:0/20:1(13Z)); PGP(18:0/20:1(13Z)); Paullinoyl-CoA; Phosphate; Pyrophosphate; Stearoyl-CoA; Water